One subsystem of Tepidimicrobiaceae_MAG_04__testmultiplegenomes_RAST_fbamodel_SEED_model (TheMEMOLab/SalmonMicrobialGenomeAtlas_SMGA), a genome-scale metabolic model of an organism or community that the file does not name: 16 reactions and 5 genes.
The model file names no subsystems; reactions are grouped by the subsystem or pathway that their identifiers have in BiGG, VMH, KEGG or MetaCyc, so a group may be only a fragment of its pathway.

- ATP + H+ + Cob(I)yrinate diamide => Triphosphate + Adenosyl cobyrinate diamide in the cytosol_0. ATP:cob(I)yrinic acid-a,c-diamide Cobeta-adenosyltransferase (EC 2.5.1.17), encoded by Tepidimicrobiaceae_MAG_04__testmultiplegenomes.RAST.CDS.996 or Tepidimicrobiaceae_MAG_04__testmultiplegenomes.RAST.CDS.777.
- 4 H2O + 4 ATP + 4 L-Glutamine + Adenosyl cobyrinate diamide => 4 ADP + 4 Phosphate + 4 L-Glutamate + 4 H+ + Adenosylcobyric acid in the cytosol_0. adenosylcobyric acid synthase (glutamine-hydrolysing) (EC 6.3.5.10), encoded by Tepidimicrobiaceae_MAG_04__testmultiplegenomes.RAST.CDS.738.
- ATP + H+ + Cobinamide => Triphosphate + Adenosyl cobinamide in the cytosol_0. ATP:cobinamide Cobeta-adenosyltransferase (EC 2.5.1.17), encoded by Tepidimicrobiaceae_MAG_04__testmultiplegenomes.RAST.CDS.996 or Tepidimicrobiaceae_MAG_04__testmultiplegenomes.RAST.CDS.777.
- ATP + Adenosyl cobinamide => ADP + H+ + Adenosyl cobinamide phosphate in the cytosol_0. Adenosyl cobinamide kinase (EC 2.7.1.156), encoded by Tepidimicrobiaceae_MAG_04__testmultiplegenomes.RAST.CDS.735.
- GTP + Adenosyl cobinamide phosphate => PPi + H+ + Adenosylcobinamide-GDP in the cytosol_0. Adenosyl cobinamide phosphate guanyltransferase (EC 2.7.7.62), encoded by Tepidimicrobiaceae_MAG_04__testmultiplegenomes.RAST.CDS.735.
- alpha-Ribazole + Adenosylcobinamide-GDP <=> H+ + GMP + Calomide in the cytosol_0. Adenosylcobalamin 5'-phosphate synthase (EC 2.7.8.26), encoded by Tepidimicrobiaceae_MAG_04__testmultiplegenomes.RAST.CDS.736.
- GTP + Adenosyl cobinamide => GDP + H+ + Adenosyl cobinamide phosphate in the cytosol_0. rxn04413 (EC 2.7.1.156), encoded by Tepidimicrobiaceae_MAG_04__testmultiplegenomes.RAST.CDS.735.
- ATP + Cbl => Calomide + Triphosphate in the cytosol_0. ATP:cob(I)alamin Co-beta-adenosyltransferase (EC 2.5.1.17), encoded by Tepidimicrobiaceae_MAG_04__testmultiplegenomes.RAST.CDS.996 or Tepidimicrobiaceae_MAG_04__testmultiplegenomes.RAST.CDS.777.
- 2 5-Aminolevulinate => 2 H2O + Porphobilinogen + H+ in the cytosol_0. 5 aminolevulinate hydro lyase adding 5 aminolevulinate and cyclizing porphobilinogen forming (EC 4.2.1.24), encoded by unknown gene.
- 4 Porphobilinogen + H2O => Hydroxymethylbilane + 4 NH3 in the cytosol_0. porphobilinogen 4 2 carboxyethyl 3 carboxymethylpyrrol 2 ylmethyltransferase hydrolysing (EC 2.5.1.61, 4.3.1.8), encoded by unknown gene.
- Hydroxymethylbilane => H2O + UroporphyrinogenIII in the cytosol_0. Hydroxymethylbilane hydro-lyase(cyclizing) (EC 4.2.1.75), encoded by unknown gene.
- 2 S-Adenosyl-L-methionine + UroporphyrinogenIII => H+ + Precorrin 2 + 2 S-Adenosyl-homocysteine in the cytosol_0. S-Adenosyl-L-methionine:uroporphyrin-III C-methyltransferase (EC 2.1.1.107), encoded by unknown gene.
- NAD + Precorrin 2 => Sirohydrochlorin + 2 H+ + NADH in the cytosol_0. S-Adenosyl-L-methionine:uroporphyrin-III C-methyltransferase (EC 1.3.1.76), encoded by unknown gene.
- Fe2+ + Sirohydrochlorin => Siroheme + 2 H+ in the cytosol_0. S-Adenosyl-L-methionine:uroporphyrin-III C-methyltransferase (EC 4.99.1.4), encoded by unknown gene.
- Nicotinate ribonucleotide + Dimethylbenzimidazole => alpha-Ribazole 5'-phosphate + Niacin + H+ in the cytosol_0. Nicotinate nucleotide dimethylbenzimidazole phospho D ribosyltransferase (EC 2.4.2.21), encoded by unknown gene.
- alpha-Ribazole 5'-phosphate + H2O => alpha-Ribazole + Phosphate in the cytosol_0. alpha-ribazole 5-phosphate phosphatase (EC 3.1.3.73), encoded by unknown gene.

Genes: Tepidimicrobiaceae_MAG_04__testmultiplegenomes.RAST.CDS.996, Tepidimicrobiaceae_MAG_04__testmultiplegenomes.RAST.CDS.777, Tepidimicrobiaceae_MAG_04__testmultiplegenomes.RAST.CDS.735, Tepidimicrobiaceae_MAG_04__testmultiplegenomes.RAST.CDS.738, Tepidimicrobiaceae_MAG_04__testmultiplegenomes.RAST.CDS.736

Subsystem: Porphyrin and chlorophyll metabolism